Path2Models BMID000000142186: Methane metabolism
Organism: Geobacillus sp. GHH01
27 reactions and 41 genes.
The model assigns no subsystems; reactions are grouped by the KEGG pathway of their KEGG reaction, so a group may be only a fragment of its pathway. Arrows are two-way because the pipeline did not curate directions.

1. D-fructose-1,6-bisphosphate D-glyceraldehyde-3-phosphate-lyase (glycerone-phosphate-forming), EC 4.1.2.13
   D-fructofuranose 1,6-bisphosphate(4-) <-> D-glyceraldehyde 3-phosphate + glycerone phosphate  (intracellular)
   Genes: GHH_c34820

2. ATP:D-fructose-6-phosphate 1-phosphotransferase, EC 2.7.1.11
   H(+) + D-fructofuranose 1,6-bisphosphate(4-) + ADP <-> ATP + beta-D-fructofuranose 6-phosphate(2-)  (intracellular)
   Genes: GHH_c28210 or GHH_c34790

3. D-Fructose-1,6-bisphosphate 1-phosphohydrolase, EC 3.1.3.11
   H2O + D-fructofuranose 1,6-bisphosphate(4-) <-> beta-D-fructofuranose 6-phosphate(2-) + phosphate  (intracellular)
   Genes: GHH_c34790 or GHH_c28210

4. D-arabino-hex-3-ulose-6-phosphate isomerase, EC 5.3.1.27
   beta-D-fructofuranose 6-phosphate(2-) <-> D-arabino-hex-3-ulose 6-phosphate(2-)  (intracellular)
   Genes: GHH_c21390

5. D-arabino-hex-3-ulose-6-phosphate formaldehyde-lyase (D-ribulose-5-phosphate-forming), EC 4.1.2.-, 4.1.2.43
   D-ribulose 5-phosphate(2-) + formaldehyde <-> D-arabino-hex-3-ulose 6-phosphate(2-)  (intracellular)
   Genes: GHH_c21400

6. 3-Phosphoserine:2-oxoglutarate aminotransferase, EC 2.6.1.52
   2-oxoglutarate + O-phospho-L-serine <-> 3-phospho-hydroxypyruvate + L-glutamate  (intracellular)
   Genes: GHH_c06010

7. 3-Phospho-D-glycerate:NAD+ 2-oxidoreductase, EC 1.1.1.95
   H(+) + NADH(2-) + 3-phospho-hydroxypyruvate <-> 3-phospho-D-glycerate + NAD(+)  (intracellular)
   Genes: GHH_c23380

8. 2-Phospho-D-glycerate 2,3-phosphomutase, EC 5.4.2.1, 5.4.2.4
   3-phospho-D-glycerate <-> 2-phospho-D-glycerate  (intracellular)
   Genes: GHH_c14590 or GHH_c31260

9. 2-phospho-D-glycerate hydro-lyase (phosphoenolpyruvate-forming), EC 4.2.1.11
   H2O + phosphoenolpyruvate <-> 2-phospho-D-glycerate  (intracellular)
   Genes: GHH_c31250

10. (S)-malate:NAD+ oxidoreductase, EC 1.1.1.299, 1.1.1.37, 1.1.1.38
   H(+) + NADH(2-) + oxaloacetate <-> NAD(+) + (S)-malate  (intracellular)
   Genes: GHH_c28150

11. Formate:NAD+ oxidoreductase, EC 1.2.1.2
   formate + NAD(+) <-> NADH(2-) + CO(2)  (intracellular)
   Genes: GHH_c04810

12. pyruvate:ferredoxin 2-oxidoreductase (CoA-acetylating), EC 1.2.7.-, 1.2.7.1
   H(+) + CO(2) + reduced ferredoxin + acetyl-CoA(4-) <-> CoA + oxidized ferredoxin + pyruvate  (intracellular)
   Genes: GHH_c09970 or GHH_c09980 or GHH_c09990 or GHH_c10000 or GHH_c20710 or GHH_c20720 or GHH_c24520 or GHH_c33060 or GHH_c33070 or GHH_c33080

13. ATP:pyruvate,water phosphotransferase, EC 2.7.9.2
   H2O + pyruvate + ATP <-> 2 H(+) + AMP + phosphoenolpyruvate + phosphate  (intracellular)
   Genes: GHH_c28200 or GHH_c30930

14. phosphate:oxaloacetate carboxy-lyase (adding phosphate;phosphoenolpyruvate-forming), EC 4.1.1.31
   H(+) + oxaloacetate + phosphate <-> CO(2) + H2O + phosphoenolpyruvate  (intracellular)
   Genes: GHH_c29260

15. formate:NADP+ oxidoreductase, EC 1.2.1.2, 1.2.1.43
   formate + NADP(+) <-> CO(2) + NADPH  (intracellular)
   Genes: GHH_c04810

16. S-(hydroxymethyl)glutathione dehydrogenase, EC 1.-.-.-, 1.1.1.284
   H(+) + NADH(2-) + S-formylglutathionate(1-) <-> S-(hydroxymethyl)glutathione(1-) + NAD(+)  (intracellular)
   Genes: GHH_c28510

17. methanol:NAD+ oxidoreductase, EC 1.1.1.244
   H(+) + NADH(2-) + formaldehyde <-> methanol + NAD(+)  (intracellular)
   Genes: GHH_c17090 or GHH_c17400

18. Methanol:oxygen oxidereductase, EC 1.1.3.13
   hydrogen peroxide + formaldehyde <-> methanol + dioxygen  (intracellular)
   Genes: GHH_c17090 or GHH_c17400

19. methanol:ferricytochrome-c oxidoreductase, EC 1.1.2.7
   2 H(+) + 2 ferrocytochrome c + formaldehyde <-> methanol + 2 ferricytochrome c  (intracellular)
   Genes: GHH_c17090 or GHH_c17400

20. acetyl-CoA:phosphate acetyltransferase, EC 2.3.1.8
   CoA + acetyl phosphate(2-) <-> acetyl-CoA(4-) + phosphate  (intracellular)
   Genes: GHH_c08960 or GHH_c35110

21. Acetate:CoA ligase (AMP-forming), EC 6.2.1.1
   diphosphate(3-) + AMP + acetyl-CoA(4-) <-> CoA + acetate + ATP  (intracellular)
   Genes: GHH_c28420 or GHH_c28700 or GHH_c28810

22. ATP:acetate phosphotransferase, EC 2.7.2.1, 2.7.2.15
   acetyl phosphate(2-) + ADP <-> acetate + ATP  (intracellular)
   Genes: GHH_c28620

23. carbon monoxide dehydrogenase/acetyl-CoA synthase (CODH/ACS), EC 1.2.7.4, 1.2.99.2, 2.1.1.245, 2.3.1.-, 2.3.1.169
   H(+) + acetyl-CoA(4-) + 5,6,7,8-tetrahydromethanopterin(3-) <-> CoA + 5-methyl-5,6,7,8-tetrahydromethanopterin + carbon monoxide(1+)  (intracellular)
   Genes: GHH_c03990 or GHH_c13580 or GHH_c13590 or GHH_c21840

24. (R)-2-phospho-3-sulfolactate phosphohydrolase, EC 3.1.3.71
   (2R)-2-O-phosphonato-3-sulfonatolactate(4-) + H2O <-> (R)-3-sulfolactate + phosphate  (intracellular)
   Genes: GHH_c09740

25. 5,10-Methylenetetrahydrofolate:glycine hydroxymethyltransferase, EC 2.1.2.1
   (6R)-5,10-methylenetetrahydrofolate + H2O + glycine <-> L-serine + (6S)-5,6,7,8-tetrahydrofolate  (intracellular)
   Genes: GHH_c34630 or GHH_c25020

26. 5,10-methylenetetrahydromethanopterin:glycine hydroxymethyltransferase, EC 2.1.2.-, 2.1.2.1
   H2O + glycine + 5,10-methylenetetrahydromethanopterin(3-) <-> L-serine + 5,6,7,8-tetrahydromethanopterin(3-)  (intracellular)
   Genes: GHH_c34630

27. L-Serine:glyoxylate aminotransferase, EC 2.6.1.45
   L-serine + glyoxylate <-> glycine + 3-hydroxypyruvate  (intracellular)
   Genes: GHH_c34630